# Taurine and hypotaurine metabolism - Shigella dysenteriae Sd197
KEGG pathway sdy00430
Organism: Shigella dysenteriae Sd197 (Prokaryotes > Bacteria > Enterobacteria > Shigella)
Genes are placed on KEGG's reference pathway by orthology. The organism may not use every step.
Class: Metabolism > Metabolism of other amino acids

Phosphate acetyltransferase-acetate kinase pathway, acetyl-CoA => acetate (module M00579, complete in this genome)
1) Acetyl-CoA <=> Acetyl phosphate. Acetyl-CoA + Orthophosphate <=> CoA + Acetyl phosphate (R00230, EC 2.3.1.8). Catalysed by phosphate acetyltransferase: pta (SDY_2493).
2) Acetyl phosphate <=> Acetate. ATP + Acetate <=> ADP + Acetyl phosphate (R00315, EC 2.7.2.1). Catalysed by acetate kinase: ackA (SDY_2492).

Further reactions
L-Cysteate => Taurine. L-Cysteate <=> Taurine + CO2 (R01682, EC 4.1.1.15). Catalysed by glutamate decarboxylase: gadB (SDY_1615), gadA (SDY_3532).
Taurine => 5-L-Glutamyl-taurine. (5-L-Glutamyl)-peptide + Taurine <=> Peptide + 5-L-Glutamyl-taurine (R01687, EC 2.3.2.2). Catalysed by gamma-glutamyltranspeptidase / glutathione hydrolase: ggt (SDY_3595).
Taurine => Aminoacetaldehyde + Sulfite. Taurine + 2-Oxoglutarate + Oxygen <=> Sulfite + Aminoacetaldehyde + Succinate + CO2 (R05320, EC 1.14.11.17). Catalysed by taurine dioxygenase: tauD (SDY_0502).
3-Sulfino-L-alanine => Hypotaurine. 3-Sulfino-L-alanine <=> Hypotaurine + CO2 (R02466, EC 4.1.1.15). Catalysed by glutamate decarboxylase: gadB, gadA.

Modules complete in this genome
Phosphate acetyltransferase-acetate kinase pathway, acetyl-CoA => acetate (M00579)
